Naphthalene degradation in an organism or community that the file does not name
Subsystem of heat_YPD_2 (sysyboom/iCNG99), a genome-scale metabolic model of an organism or community that the file does not name. It holds 7 reactions.
The model file names no subsystems; reactions are grouped by the subsystem or pathway that their identifiers have in BiGG, VMH, KEGG or MetaCyc, so a group may be only a fragment of its pathway.

- NAD + 1-Naphthalenemethanol -> NADH + H+ + 1-Naphthaldehyde in the cytosol. alcohol:NAD+ oxidoreductase, no gene assigned.
- NAD + (2-Naphthyl)methanol -> NADH + H+ + 2-Naphthaldehyde in the cytosol. alcohol:NAD+ oxidoreductase, no gene assigned.
- NAD + 1-Naphthalenemethanol -> NADH + H+ + 1-Naphthaldehyde in the mitochondrion. alcohol:NAD+ oxidoreductase, no gene assigned.
- NAD + (2-Naphthyl)methanol -> NADH + H+ + 2-Naphthaldehyde in the mitochondrion. alcohol:NAD+ oxidoreductase, no gene assigned.
- O2 + NADH + 2 H+ + 3-Methylsalicylate -> NAD + H2O + CO2 + 3-Methylcatechol in the cytosol. salicylate,NADH:oxygen oxidoreductase, no gene assigned.
- O2 + NADH + 2 H+ + 4-Hydroxymethylsalicylate -> NAD + H2O + CO2 + 4-Hydroxymethylcatechol in the cytosol. salicylate,NADH:oxygen oxidoreductase, no gene assigned.
- O2 + NADH + 2 H+ + m-Cresotic acid -> NAD + H2O + CO2 + 4-Methylcatechol in the cytosol. salicylate,NADH:oxygen oxidoreductase, no gene assigned.